bin39.mdl (vicru93/Community-scale-metabolic-modelling-in-AD): D-Glutamine and D-glutamate metabolism
Organism: an organism or community that the file does not name
3 reactions and 6 genes.
The model file names no subsystems; reactions are grouped by the subsystem or pathway that their identifiers have in BiGG, VMH, KEGG or MetaCyc, so a group may be only a fragment of its pathway.

reaction | equation | compartment | EC | gene rule | PMID
glutamate racemase | L-Glutamate <-> D-Glutamate | cytosol | 5.1.1.3 | bin39.fa_assembly.RAST.CDS.495 and bin39.fa_assembly.RAST.CDS.495_mRNA | -
UDP-N-acetylmuramoyl-L-alanine:D-glutamate ligase(ADP-forming) | ATP + D-Glutamate + UDP-N-acetylmuramoyl-L-alanine -> ADP + Phosphate + H+ + UDP-N-acetylmuramoyl-L-alanyl-D-glutamate | cytosol | 6.3.2.9 | bin39.fa_assembly.RAST.CDS.2028 and bin39.fa_assembly.RAST.CDS.2028_mRNA and bin39.fa_assembly.RAST.CDS.1648_mRNA and bin39.fa_assembly.RAST.CDS.1648 | -
UDP-N-acetylmuramate:L-alanine ligase (ADP-forming) | UDP-MurNAc + ATP + L-Alanine -> ADP + Phosphate + H+ + UDP-N-acetylmuramoyl-L-alanine | cytosol | 6.3.2.8 | - | -

Genes: bin39.fa_assembly.RAST.CDS.2028, bin39.fa_assembly.RAST.CDS.2028_mRNA, bin39.fa_assembly.RAST.CDS.1648_mRNA, bin39.fa_assembly.RAST.CDS.1648, bin39.fa_assembly.RAST.CDS.495, bin39.fa_assembly.RAST.CDS.495_mRNA